Cardiolipin Biosynthesis CL(16:1(9Z)/18:1(11Z)/18:1(11Z)/22:6(4Z,7Z,10Z,13Z,16Z,19Z)) (SMP0069102, PW070115)

Organism: Mus musculus
Category: Metabolic

Description:
Cardiolipin (CL) is an important component of the inner mitochondrial membrane where it constitutes about 20% of the total lipid composition. It is essential for the optimal function of numerous enzymes that are involved in mitochondrial energy metabolism (Wikipedia). Cardiolipin biosynthesis occurs mainly in the mitochondria, but there also exists an alternative synthesis route for CDP-diacylglycerol that takes place in the endoplasmic reticulum. This second route may supplement this pathway. All membrane-localized enzymes are coloured dark green in the image. First, dihydroxyacetone phosphate (or glycerone phosphate) from glycolysis is used by the cytosolic enzyme glycerol-3-phosphate dehydrogenase [NAD(+)] to synthesize sn-glycerol 3-phosphate. Second, the mitochondrial outer membrane enzyme glycerol-3-phosphate acyltransferase esterifies an acyl-group to the sn-1 position of sn-glycerol 3-phosphate to form 1-acyl-sn-glycerol 3-phosphate (lysophosphatidic acid or LPA). Third, the enzyme 1-acyl-sn-glycerol-3-phosphate acyltransferase converts LPA into phosphatidic acid (PA or 1,2-diacyl-sn-glycerol 3-phosphate) by esterifying an acyl-group to the sn-2 position of the glycerol backbone. PA is then transferred to the inner mitochondrial membrane to continue cardiolipin synthesis. Fourth, magnesium-dependent phosphatidate cytidylyltransferase catalyzes the conversion of PA into CDP-diacylglycerol. Fifth, CDP-diacylglycerol--glycerol-3-phosphate 3-phosphatidyltransferase synthesizes phosphatidylglycerophosphate (PGP). Sixth, phosphatidylglycerophosphatase and protein-tyrosine phosphatase dephosphorylates PGP to form phosphatidylglycerol (PG). Last, cardiolipin synthase catalyzes the synthesis of cardiolipin by transferring a phosphatidyl group from a second CDP-diacylglycerol to PG. It requires a divalent metal cation cofactor.

Reactions:
1. NADH + Dihydroxyacetone phosphate + Hydrogen Ion => NAD + Glycerol 3-phosphate; enzyme: Glycerol-3-phosphate dehydrogenase [NAD(+)], cytoplasmic (Gpd1)
2. Palmitoleyl-CoA + Glycerol 3-phosphate => Coenzyme A + LPA(16:1(9Z)/0:0); enzyme: Glycerol-3-phosphate acyltransferase 1, mitochondrial (Gpam)
3. LPA(16:1(9Z)/0:0) + cis-Vaccenoyl-CoA => Coenzyme A + PA(16:1(9Z)/18:1(11Z)); enzyme: 1-acyl-sn-glycerol-3-phosphate acyltransferase epsilon (Agpat5)
4. Transport: PA(16:1(9Z)/18:1(11Z)) [Mitochondrial Outer Membrane] => PA(16:1(9Z)/18:1(11Z)) [Mitochondrial Inner Membrane]
5. PA(16:1(9Z)/18:1(11Z)) + Cytidine triphosphate => CDP-DG(16:1(9Z)/18:1(11Z)) + Pyrophosphate; enzyme: Phosphatidate cytidylyltransferase 2 (Cds2); EC 2.7.7.41
6. CDP-DG(16:1(9Z)/18:1(11Z)) + Glycerol 3-phosphate => Cytidine monophosphate + PGP(16:1(9Z)/18:1(11Z)); enzyme: CDP-diacylglycerol--glycerol-3-phosphate 3-phosphatidyltransferase, mitochondrial (Pgs1); EC 2.7.8.5
7. Water + PGP(16:1(9Z)/18:1(11Z)) => PG(16:1(9Z)/18:1(11Z)) + Phosphate; enzyme: Phosphatidylglycerophosphatase and protein-tyrosine phosphatase 1 (Ptpmt1)
8. PG(16:1(9Z)/18:1(11Z)) + CDP-DG(18:1(11Z)/22:6(4Z,7Z,10Z,13Z,16Z,19Z)) => Cytidine monophosphate + CL(16:1(9Z)/18:1(11Z)/18:1(11Z)/22:6(4Z,7Z,10Z,13Z,16Z,19Z)); enzyme: Cardiolipin synthase (CMP-forming) (Crls1)

Linked pathways:
Glycolysis via Dihydroxyacetone phosphate

Proteins:
Glycerol-3-phosphate acyltransferase 1, mitochondrial (Gpam, Q61586); Phosphatidylglycerophosphatase and protein-tyrosine phosphatase 1 (Ptpmt1, Q66GT5); CDP-diacylglycerol--glycerol-3-phosphate 3-phosphatidyltransferase, mitochondrial (Pgs1, Q8BHF7); Phosphatidate cytidylyltransferase 2 (Cds2, Q99L43); 1-acyl-sn-glycerol-3-phosphate acyltransferase epsilon (Agpat5, Q9D1E8); Cardiolipin synthase (CMP-forming) (Crls1, Q80ZM8); Glycerol-3-phosphate dehydrogenase [NAD(+)], cytoplasmic (Gpd1, P13707)

Metabolites:
CDP-DG(16:1(9Z)/18:1(11Z)); CDP-DG(18:1(11Z)/22:6(4Z,7Z,10Z,13Z,16Z,19Z)); CL(16:1(9Z)/18:1(11Z)/18:1(11Z)/22:6(4Z,7Z,10Z,13Z,16Z,19Z)); Coenzyme A; Cytidine monophosphate; Cytidine triphosphate; Dihydroxyacetone phosphate; Glycerol 3-phosphate; Hydrogen Ion; LPA(16:1(9Z)/0:0); NAD; NADH; PA(16:1(9Z)/18:1(11Z)); PG(16:1(9Z)/18:1(11Z)); PGP(16:1(9Z)/18:1(11Z)); Palmitoleyl-CoA; Phosphate; Pyrophosphate; Water; cis-Vaccenoyl-CoA